One subsystem of Fischerella-sp-NIES-3754 (paromita98/RECONSTRUCTION-OF-GENOME-SCALE-METABOLIC-MODEL), a genome-scale metabolic model of an organism or community that the file does not name: 4 reactions and 2 genes.

reaction | equation | compartment | EC | gene rule | PMID
2-alpha-D-glucosyl-D-glucose:phosphate beta-D-glucosyltransferase | Phosphate + 2-alpha-D-Glucosyl-D-glucose -> D-Glucose + beta-D-Glucose 1-phosphate | cytosol | 2.4.1.230 | NZ_AP017305_1_1010021_1012147 or NZ_AP017305_1_5229888_5227723 | -
beta-D-Glucose 1-phosphate 1,6-phosphomutase | beta-D-Glucose 1-phosphate <-> beta-D-Glucose 6-phosphate | cytosol | 5.4.2.6 | - | -
2-alpha-D-glucosyl-D-glucose:phosphate beta-D-glucosyltransferase | Phosphate + 2-alpha-D-Glucosyl-D-glucose -> beta-D-Glucose 1-phosphate + beta-D-Glucose | cytosol | 2.4.1.230 | NZ_AP017305_1_1010021_1012147 or NZ_AP017305_1_5229888_5227723 | -
2-alpha-D-glucosyl-D-glucose:phosphate beta-D-glucosyltransferase | Phosphate + 2-alpha-D-Glucosyl-D-glucose -> beta-D-Glucose 1-phosphate + ALPHA-D-GLUCOSE | cytosol | 2.4.1.230 | NZ_AP017305_1_1010021_1012147 or NZ_AP017305_1_5229888_5227723 | -

Subsystem: kojibiose degradation